Core_model_1_0_0_alpha (Subasree514/Flux_Simulations): aspartatedegradationII, gluconeogenesis, superpathwayofglyoxylatecycle, glyoxylatecycle, TCAcyclevariationIII(eukaryotic), TCAcyclevariationIV
Organism: an organism or community that the file does not name
4 reactions.

1. MALATE-DEH-RXN:Malate dehydrogenase, EC 1.1.1.37
   L-Malate + NAD <=> H+ + NADH + OXALACETIC_ACID  (cytoplasm)

2. MALATE-DEH-RXN:Malate dehydrogenase, EC 1.1.1.37
   L-Malate + NAD <=> OXALACETIC_ACID + H+ + NADH  (mitochondrion)

3. MALATE-DEH-RXN:Malate dehydrogenase, EC 1.1.1.37
   L-Malate + NAD <=> H+ + NADH + OXALACETIC_ACID  (plastid)

4. MALATE-DEH-RXN:Malate dehydrogenase, EC 1.1.1.37
   L-Malate + NAD <=> H+ + NADH + OXALACETIC_ACID  (peroxisome)